One subsystem of agita_genomic (mishakula-group/Dechloromonas_agitata_GSM), a genome-scale metabolic model of an organism or community that the file does not name: 12 reactions and 1 gene.

1. methionine aminotransferase, EC 2.6.1.1, 2.6.1.57, 2.6.1.5, 2.6.1.27
   L-Tyrosine-c0 + 4-methylthio 2-oxobutyrate-c0 ⇌ L-Methionine-c0 + p-hydroxyphenylpyruvate-c0  (cytosol)
   Genes: NZ_KI912532_1_2686672_2685488

2. L-tyrosine:2-oxoglutarate aminotransferase, EC 2.6.1.57
   2-Oxoglutarate-c0 + L-Tyrosine-c0 ⇌ L-Glutamate-c0 + p-hydroxyphenylpyruvate-c0  (cytosol)
   Genes: NZ_KI912532_1_2686672_2685488

3. L-Aspartate:2-oxoglutarate aminotransferase, EC 2.6.1.1, 2.6.1.57, 2.6.1.27
   2-Oxoglutarate-c0 + L-Aspartate-c0 ⇌ L-Glutamate-c0 + Oxaloacetate-c0  (cytosol)
   Genes: NZ_KI912532_1_2686672_2685488

4. L-Tryptophan:2-oxoglutarate aminotransferase, EC 2.6.1.1, 2.6.1.57, 2.6.1.27
   2-Oxoglutarate-c0 + L-Tryptophan-c0 ⇌ L-Glutamate-c0 + Indolepyruvate-c0  (cytosol)
   Genes: NZ_KI912532_1_2686672_2685488

5. L-Phenylalanine:2-oxoglutarate aminotransferase, EC 2.6.1.57
   2-Oxoglutarate-c0 + L-Phenylalanine-c0 ⇌ L-Glutamate-c0 + Phenylpyruvate-c0  (cytosol)
   Genes: NZ_KI912532_1_2686672_2685488

6. L-Cysteine:2-oxoglutarate aminotransferase, EC 2.6.1.1, 2.6.1.57, 2.6.1.27
   2-Oxoglutarate-c0 + L-Cysteine-c0 ⇌ L-Glutamate-c0 + Mercaptopyruvate-c0  (cytosol)
   Genes: NZ_KI912532_1_2686672_2685488

7. L-cysteate:2-oxoglutarate aminotransferase, EC 2.6.1.1, 2.6.1.57, 2.6.1.27
   2-Oxoglutarate-c0 + L-Cysteate-c0 ⇌ L-Glutamate-c0 + 3-Sulfopyruvate-c0  (cytosol)
   Genes: NZ_KI912532_1_2686672_2685488

8. 3-Sulfino-L-alanine:2-oxoglutarate aminotransferase, EC 2.6.1.1, 2.6.1.57, 2.6.1.27
   2-Oxoglutarate-c0 + 3-Sulfinoalanine-c0 ⇌ L-Glutamate-c0 + 3-Sulfinopyruvate  (cytosol)
   Genes: NZ_KI912532_1_2686672_2685488

9. 5-Hydroxy-L-tryptophan:2-oxoglutarate aminotransferase, EC 2.6.1.1, 2.6.1.57, 2.6.1.27
   2-Oxoglutarate-c0 + 5-Hydroxy-L-tryptophan ⇌ L-Glutamate-c0 + 5-Hydroxyindolepyruvate  (cytosol)
   Genes: NZ_KI912532_1_2686672_2685488

10. R07396, EC 2.6.1.57
   L-Glutamate-c0 + 4-methylthio 2-oxobutyrate-c0 ⇌ 2-Oxoglutarate-c0 + L-Methionine-c0  (cytosol)
   Genes: NZ_KI912532_1_2686672_2685488

11. L-erythro-4-Hydroxyglutamate:2-oxoglutarate aminotransferase, EC 2.6.1.1, 2.6.1.57, 2.6.1.27
   2-Oxoglutarate-c0 + L-erythro-4-Hydroxyglutamate-c0 ⇌ L-Glutamate-c0 + (2R)-2-hydroxy-4-oxopentanedioate  (cytosol)
   Genes: NZ_KI912532_1_2686672_2685488

12. L-arogenate:2-oxoglutarate aminotransferase, EC 2.6.1.57
   Oxaloacetate-c0 + Pretyrosine-c0 ⇌ L-Aspartate-c0 + Prephenate-c0  (cytosol)
   Genes: NZ_KI912532_1_2686672_2685488

Subsystem: L-tyrosine degradation V (Stickland reaction)